Ascorbate and aldarate metabolism in Corynebacterium pseudotuberculosis Cp162
Subsystem of Path2Models BMID000000142446, a genome-scale metabolic model of Corynebacterium pseudotuberculosis Cp162. It holds 2 reactions and 2 genes.
The model assigns no subsystems; reactions are grouped by the KEGG pathway of their KEGG reaction, so a group may be only a fragment of its pathway. Arrows are two-way because the pipeline did not curate directions.

reaction | equation | compartment | EC | gene rule | PMID
MNXR24865_i: UDP-glucose:NAD+ 6-oxidoreductase | H2O + UDP-D-glucose(2-) + 2 NAD(+) <-> 3 H(+) + 2 NADH(2-) + UDP-alpha-D-glucuronate(3-) | intracellular | 1.1.1.22 | Cp162_1907 | -
MNXR60472_i: R07671 | ascorbate + Protein N(pi)-phospho-L-histidine <-> Protein histidine + L-ascorbate-6-phosphate | intracellular | 2.7.1.69 | Cp162_0089 | -